# Cardiolipin Biosynthesis CL(20:5(5Z,8Z,11Z,14Z,17Z)/18:4(6Z,9Z,12Z,15Z)/20:3(11Z,14Z,17Z)/18:0) (SMP0244554)

Organism: Homo sapiens
Category: Metabolite Pathway / Metabolic

## Description
Cardiolipin (CL) is an important component of the inner mitochondrial membrane where it constitutes about 20% of the total lipid composition. It is essential for the optimal function of numerous enzymes that are involved in mitochondrial energy metabolism (Wikipedia). Cardiolipin biosynthesis occurs mainly in the mitochondria, but there also exists an alternative synthesis route for CDP-diacylglycerol that takes place in the endoplasmic reticulum. This second route may supplement this pathway. All membrane-localized enzymes are coloured dark green in the image. First, dihydroxyacetone phosphate (or glycerone phosphate) from glycolysis is used by the cytosolic enzyme glycerol-3-phosphate dehydrogenase [NAD(+)] to synthesize sn-glycerol 3-phosphate. Second, the mitochondrial outer membrane enzyme glycerol-3-phosphate acyltransferase esterifies an acyl-group to the sn-1 position of sn-glycerol 3-phosphate to form 1-acyl-sn-glycerol 3-phosphate (lysophosphatidic acid or LPA). Third, the enzyme 1-acyl-sn-glycerol-3-phosphate acyltransferase converts LPA into phosphatidic acid (PA or 1,2-diacyl-sn-glycerol 3-phosphate) by esterifying an acyl-group to the sn-2 position of the glycerol backbone. PA is then transferred to the inner mitochondrial membrane to continue cardiolipin synthesis. Fourth, magnesium-dependent phosphatidate cytidylyltransferase catalyzes the conversion of PA into CDP-diacylglycerol. Fifth, CDP-diacylglycerol--glycerol-3-phosphate 3-phosphatidyltransferase synthesizes phosphatidylglycerophosphate (PGP). Sixth, phosphatidylglycerophosphatase and protein-tyrosine phosphatase dephosphorylates PGP to form phosphatidylglycerol (PG). Last, cardiolipin synthase catalyzes the synthesis of cardiolipin by transferring a phosphatidyl group from a second CDP-diacylglycerol to PG. It requires a divalent metal cation cofactor.

## Reactions among these elements
1. Dihydroxyacetone phosphate + NADH => Glycerol 3-phosphate + NAD; catalyst: Glycerol-3-phosphate dehydrogenase [NAD(+)], cytoplasmic (GPD1)
2. Eicosapentaenoyl-CoA + Glycerol 3-phosphate => Coenzyme A + LysoPA(20:5(5Z,8Z,11Z,14Z,17Z)/0:0); catalyst: Glycerol-3-phosphate acyltransferase (GPAM)

## Proteins
Glycerol-3-phosphate dehydrogenase [NAD(+)], cytoplasmic (GPD1, P21695); 1-Acyl-sn-glycerol-3-phosphate acyltransferase epsilon (AGPAT5, Q9NUQ2); Phosphatidate cytidylyltransferase 2 (CDS2, O95674); CDP-diacylglycerol--glycerol-3-phosphate 3-phosphatidyltransferase, mitochondrial (PGS1, Q32NB8); Phosphatidylglycerophosphatase and protein-tyrosine phosphatase 1 (PTPMT1, Q8WUK0); Cardiolipin synthase (CRLS1, Q9UJA2); Glycerol-3-phosphate acyltransferase

## Genes in the diagram
GPAM

## Metabolites
Coenzyme A; Cytidine monophosphate; Cytidine triphosphate; Dihydroxyacetone phosphate; Eicosapentaenoyl-CoA; Glycerol 3-phosphate; Hydrogen Ion; LysoPA(20:5(5Z,8Z,11Z,14Z,17Z)/0:0); NAD; NADH; PA(20:5(5Z,8Z,11Z,14Z,17Z)/18:4(6Z,9Z,12Z,15Z)); PG(16:0/16:0); Phosphate; Pyrophosphate; Stearidonoyl-CoA; Water

## References
PMID 16678169, PMID 21173190, PMID 22409430, PMID 18238778, PMID 16460752, PMID 24549054, PMID 7772607, PMID 14702039, PMID 17974005